GCA_029023785.1 (dienerlab/2026_strain_course): purine nucleobases degradation II (anaerobic)
Organism: an organism or community that the file does not name
12 reactions and 6 genes.

reaction | equation | compartment | EC | gene rule | PMID
acetyl-CoA:phosphate acetyltransferase | Phosphate + Acetyl-CoA <-> CoA + Acetylphosphate | cytosol | 2.3.1.8 | CP118955_1_584 | -
ATP:acetate phosphotransferase | ATP + Acetate <-> ADP + Acetylphosphate | cytosol | 2.7.2.1 | CP118955_1_2131 | -
5,10-methylenetetrahydrofolate:NADP+ oxidoreductase | NADP + 5-10-Methylenetetrahydrofolate <-> NADPH + 5-10-Methenyltetrahydrofolate | cytosol | 1.5.1.5 | CP118955_1_1785 | -
5,10-Methenyltetrahydrofolate 5-hydrolase(decyclizing) | H2O + 5-10-Methenyltetrahydrofolate <-> H+ + 10-Formyltetrahydrofolate | cytosol | 3.5.4.9 | CP118955_1_1785 | -
ATP:propanoate phosphotransferase | ATP + Propionate <-> ADP + Propionyl phosphate | cytosol | 2.7.2.15, 2.7.2.1 | CP118955_1_2131 | -
pyruvate ferredoxin oxidoreductase | H+ + CO2 + Acetyl-CoA + 2 Reducedferredoxin <-> Pyruvate + CoA + 2 Oxidizedferredoxin | cytosol | 1.2.7.1 | - | -
2-iminopropanoate deaminase | H2O + 2-iminiopropanoate -> Pyruvate + NH3 | cytosol | 3.5.99.10 | - | -
L-serine ammonia-lyase | L-Serine -> Pyruvate + NH3 | cytosol | 4.3.1.17 | CP118955_1_2076 and CP118955_1_2077 | -
L-Serine hydro-lyase (deaminating) | L-Serine <-> H2O + Dehydroalanine | cytosol | 4.3.1.17 | CP118955_1_2076 and CP118955_1_2077 | -
2-Aminoacrylate aminohydrolase | H2O + Dehydroalanine -> Pyruvate + NH3 | cytosol | 4.3.1.17 | CP118955_1_2076 and CP118955_1_2077 | -
5,10-Methylenetetrahydrofolate:glycine hydroxymethyltransferase | H2O + Glycine + 5-10-Methylenetetrahydrofolate <-> L-Serine + Tetrahydrofolate | cytosol | 2.1.2.1 | CP118955_1_1975 | -
5,10-methylenetetrahydromethanopterin:glycine hydroxymethyltransferase | L-Serine + H4MPT -> H2O + Glycine + 5,10-Methylenetetrahydromethanopterin | cytosol | 2.1.2.1 | CP118955_1_1975 | - Closed in the default model.

Genes: CP118955_1_2076, CP118955_1_2077, CP118955_1_584, CP118955_1_2131, CP118955_1_1975, CP118955_1_1785